De Novo Triacylglycerol Biosynthesis TG(20:0/i-19:0/i-24:0) (SMP0109426, PW110469)

Organism: Bos taurus
Category: Metabolite Pathway / Metabolic
Propagated by homology from SMP0034301

Description
A triglyceride (TG, triacylglycerol, TAG, or triacylglyceride) is an ester derived from glycerol and three fatty acids. Triglycerides are the main constituents of body fat in humans and other animals, as well as vegetable fat. They are also present in the blood to enable the bidirectional transference of adipose fat and blood glucose from the liver, and are a major component of human skin oils (Wikipedia). De novo biosynthesis of triglycerides is also known as the phosphatidic acid pathway, and it is mainly associated with the liver and adipose tissue. All membrane-localized enzymes are coloured dark green in the image. First, dihydroxyacetone phosphate (or glycerone phosphate) from glycolysis is used by the cytosolic enzyme glycerol-3-phosphate dehydrogenase [NAD(+)] to synthesize sn-glycerol 3-phosphate. Second, the mitochondrial outer membrane enzyme glycerol-3-phosphate acyltransferase esterifies an acyl-group to the sn-1 position of sn-glycerol 3-phosphate to form 1-acyl-sn-glycerol 3-phosphate (lysophosphatidic acid or LPA). The next three steps are localized to the endoplasmic reticulum membrane. The enzyme 1-acyl-sn-glycerol-3-phosphate acyltransferase converts LPA into phosphatidic acid (1,2-diacyl-sn-glycerol 3-phosphate) by esterifying an acyl-group to the sn-2 position of the glycerol backbone. Next, magnesium-dependent phosphatidate phosphatase catalyzes the conversion of phosphatidic acid into diacylglycerol. Last, the enzyme diacylglycerol O-acyltransferase synthesizes triacylglycerol from diacylglycerol and a fatty acyl-CoA.

Proteins
Glycerol-3-phosphate dehydrogenase [NAD(+)], cytoplasmic (GPD1, Q5EA88); Dihydroxyacetone phosphate acyltransferase (GNPAT, A4IF87); Lipin 1 (LPIN1, E1BPE8); Diacylglycerol O-acyltransferase 1 (DGAT1, Q8MK44); 1-acyl-sn-glycerol-3-phosphate acyltransferase alpha (AGPAT1, Q95JH2)

Metabolites
Coenzyme A; DG(20:0/i-19:0/0:0); Dihydroxyacetone phosphate; Eicosanoyl-CoA; Glycerol 3-phosphate; Hydrogen Ion; Isononadecanoyl-CoA; Isotetracosanoyl-CoA; LPA(20:0/0:0); NAD; NADH; PA(20:0/i-19:0); Phosphate; TG(20:0/i-19:0/i-24:0); Water

Steps
1. NADH + Dihydroxyacetone phosphate + Hydrogen Ion => NAD + Glycerol 3-phosphate; catalyst: Glycerol-3-phosphate dehydrogenase [NAD(+)], cytoplasmic (GPD1)
2. Eicosanoyl-CoA + Glycerol 3-phosphate => Coenzyme A + LPA(20:0/0:0); catalyst: Dihydroxyacetone phosphate acyltransferase (GNPAT)
3. Transport: LPA(20:0/0:0) [Mitochondrial Outer Membrane] => LPA(20:0/0:0) [Endoplasmic Reticulum Membrane]
4. LPA(20:0/0:0) + Isononadecanoyl-CoA => Coenzyme A + PA(20:0/i-19:0); catalyst: 1-acyl-sn-glycerol-3-phosphate acyltransferase alpha (AGPAT1)
5. PA(20:0/i-19:0) + Water => Phosphate + DG(20:0/i-19:0/0:0); catalyst: Lipin 1 (LPIN1)
6. Isotetracosanoyl-CoA + DG(20:0/i-19:0/0:0) => Coenzyme A + TG(20:0/i-19:0/i-24:0); catalyst: Diacylglycerol O-acyltransferase 1 (DGAT1)

Linked pathways
Glycolysis via Dihydroxyacetone phosphate

References
PMID 8944226, PMID 16305752, PMID 11860120, PMID 19393038, PMID 11827942, PMID 12077321